Lipopolysaccharide Biosynthesis / Recycling in an organism or community that the file does not name
Subsystem of BmicrotiRI (maureencarey/paradigm), a genome-scale metabolic model of an organism or community that the file does not name. It holds 5 reactions and 3 genes.
The model file names no subsystems; reactions are grouped by the subsystem or pathway that their identifiers have in BiGG, VMH, KEGG or MetaCyc, so a group may be only a fragment of its pathway.

1. D-glycero-D-manno-hepose 1-phosphate adenyltransferase, EC 2.7.7.70
   ATP + D-Glycero-D-manno-heptose 1-phosphate + H+ → ADP-D-glycero-D-manno-heptose + Diphosphate  (cytosol)
   Genes: BMR1_01G03215-t32_1-p1

2. D-glycero-D-manno-heptose 7-phosphate kinase
   ATP + D-Glycero-D-manno-heptose 7-phosphate → ADP + D-Glycero-D-manno-heptose 1,7-bisphosphate + H+  (cytosol)
   Genes: BMR1_01G03215-t32_1-p1

3. UDP-N-acetylglucosamine acyltransferase, EC 2.3.1.129
   (R)-3-Hydroxytetradecanoyl-[acyl-carrier protein] + UDP-N-acetyl-D-glucosamine → Acyl carrier protein + UDP-3-O-(3-hydroxytetradecanoyl)-N-acetylglucosamine  (cytosol)
   Genes: BMR1_03g00127-t32_1-p1

4. Glucosyltransferase I LPS R1 core synthesis
   R1 glucosyl inner core oligosaccharide lipid A with laurate + UDPglucose → R1 glucosyl glucosyl inner core oligosaccharide lipid A with laurate + H+ + UDP  (cytosol)
   Genes: BMR1_01G00170-t32_1-p1

5. Glucosyltransferase I LPS R1 core synthesis
   R1 glucosyl inner core oligosaccharide lipid A + UDPglucose → R1 glucosyl glucosyl inner core oligosaccharide lipid A + H+ + UDP  (cytosol)
   Genes: BMR1_01G00170-t32_1-p1

Genes: BMR1_01G03215-t32_1-p1, BMR1_03g00127-t32_1-p1, BMR1_01G00170-t32_1-p1